# Folate transport and metabolism - Clostridium pasteurianum BC1
KEGG pathway cpas04981
Organism: Clostridium pasteurianum BC1 (Prokaryotes > Bacteria > Clostridia > Clostridium)
The steps and any description are KEGG's general ones. This genome's genes are matched to them by orthology.
Class: Organismal Systems > Digestive system

Genes:
Clopa_1833: 5,10-methenyltetrahydrofolate synthetase [K01934; EC 6.3.3.2]
Clopa_2357: dihydrofolate reductase [K00287; EC 1.5.1.3]
Clopa_2339: glycine/serine hydroxymethyltransferase [K00600; EC 2.1.2.1]
Clopa_2356: thymidylate synthase [K00560; EC 2.1.1.45]
Clopa_2036: 5-methyltetrahydrofolate--homocysteine methyltransferase [K00548; EC 2.1.1.13]
